One subsystem of 1796620.0 (lanl/friendlyNets), a genome-scale metabolic model of Acutalibacter muris: 14 reactions and 16 genes.
The model file names no subsystems; reactions are grouped by the subsystem or pathway that their identifiers have in BiGG, VMH, KEGG or MetaCyc, so a group may be only a fragment of its pathway.

- ATP + D-Ribose -> ADP + H+ + ribose-5-phosphate in the cytosol. ATP:D-ribose 5-phosphotransferase (EC 2.7.1.15), encoded by WP_066533488.1.
- ribose-5-phosphate <-> D-Ribulose5-phosphate in the cytosol. D-ribose-5-phosphate aldose-ketose-isomerase (EC 5.3.1.6), encoded by WP_066541120.1.
- D-Ribulose5-phosphate <-> D-Xylulose5-phosphate in the cytosol. D-Ribulose-5-phosphate 3-epimerase (EC 5.1.3.1), encoded by WP_066537414.1.
- Glyceraldehyde3-phosphate + Sedoheptulose7-phosphate <-> ribose-5-phosphate + D-Xylulose5-phosphate in the cytosol. Sedoheptulose-7-phosphate:D-glyceraldehyde-3-phosphate glycolaldehyde transferase (EC 2.2.1.1), encoded by WP_066533922.1 or WP_066540710.1 or WP_066541669.1 or WP_066540708.1 or WP_066535835.1.
- ATP + ribose-5-phosphate <-> AMP + H+ + PRPP in the cytosol. ATP:D-ribose-5-phosphate diphosphotransferase (EC 2.7.6.1), encoded by WP_066538718.1 or WP_066541280.1.
- Ribose 1-phosphate <-> ribose-5-phosphate in the cytosol. D-Ribose 1,5-phosphomutase (EC 5.4.2.2, 5.4.2.7), encoded by WP_066540263.1.
- ATP + 2-keto-3-deoxygluconate -> ADP + H+ + 2-Keto-3-deoxy-6-phosphogluconate in the cytosol. ATP:2-dehydro-3-deoxy-D-gluconate 6-phosphotransferase (EC 2.7.1.178, 2.7.1.45), encoded by WP_066536360.1.
- 2-Keto-3-deoxy-6-phosphogluconate <-> Pyruvate + Glyceraldehyde3-phosphate in the cytosol. 2-dehydro-3-deoxy-D-gluconate-6-phosphate D-glyceraldehyde-3-phosphate-lyase (EC 4.1.2.-, 4.1.2.14), encoded by WP_066536304.1.
- deoxyribose-5-phosphate <-> Acetaldehyde + Glyceraldehyde3-phosphate in the cytosol. 2-deoxy-D-ribose-5-phosphate acetaldehyde-lyase (D-glyceraldehyde-3-phosphate-forming) (EC 4.1.2.4), encoded by WP_066533562.1.
- ATP + Glycerate -> ADP + H+ + 2-Phospho-D-glycerate in the cytosol. ATP:(R)-glycerate 2-phosphotransferase (EC 2.7.1.-, 2.7.1.165, 2.7.1.31), encoded by WP_066533658.1.
- deoxyribose-1-phosphate <-> deoxyribose-5-phosphate in the cytosol. 2-Deoxy-D-ribose 1-phosphate 1,5-phosphomutase (EC 5.4.2.7), encoded by WP_066540263.1.
- ADP + H+ + deoxyribose-5-phosphate <-> Thyminose + ATP in the cytosol. Deoxyribokinase (EC 2.7.1.15), encoded by WP_066533488.1.
- GLCN + ATP -> 6-Phospho-D-gluconate + ADP + H+ in the cytosol. ATP:D-Gluconate 6-phosphotransferase (EC 2.7.1.12), encoded by WP_066538015.1.
- D-fructose-6-phosphate + D-Erythrose4-phosphate -> Glyceraldehyde3-phosphate + Sedoheptulose7-phosphate in the cytosol. sedoheptulose-7-phosphate:D-glyceraldehyde-3-phosphate glyceronetransferase (EC 2.2.1.2), no gene assigned.

Subsystem: Pentose phosphate pathway